One subsystem of agita_genomic (mishakula-group/Dechloromonas_agitata_GSM), a genome-scale metabolic model of an organism or community that the file does not name: 5 reactions and 2 genes.

reaction | equation | compartment | EC | gene rule | PMID
L-Glutamine amidohydrolase | H2O-c0 + L-Glutamine-c0 → NH3-c0 + L-Glutamate-c0 | cytosol | 3.5.1.38, 3.5.1.2 | NZ_KI912532_1_1779563_1780186 | -
L-glutamate:tRNA(Glu) ligase (AMP-forming) | ATP-c0 + L-Glutamate-c0 + tRNA-Glu-c0 → PPi-c0 + H+-c0 + AMP-c0 + L-Glutamyl-tRNA-Glu-c0 | cytosol | 6.1.1.17 | NZ_KI912532_1_3193441_3194823 | -
L-Asparagine amidohydrolase | H2O-c0 + L-Asparagine-c0 → NH3-c0 + L-Aspartate-c0 | cytosol | 3.5.1.38, 3.5.1.2 | NZ_KI912532_1_1779563_1780186 | -
L-Aspartate ammonia-lyase | L-Aspartate-c0 → NH3-c0 + Fumarate-c0 | cytosol | 3.5.1.38, 3.5.1.2 | NZ_KI912532_1_1779563_1780186 | -
D-Glutamine amidohydrolase | H2O-c0 + D-Glutamine → NH3-c0 + D-Glutamate-c0 | cytosol | 3.5.1.38, 3.5.1.2 | NZ_KI912532_1_1779563_1780186 | -

Subsystem: glutaminyl-tRNAgln biosynthesis via transamidation